MetaCyc:L-citrulline degradation in an organism or community that the file does not name
Subsystem of Model Exported from COBRA Toolbox (emilpaulitz/PCM), a genome-scale metabolic model of an organism or community that the file does not name. It holds 6 reactions and 3 genes.

- Adenosine 5-triphosphate + Carbamate + 3.20553 prot_G00284 → Adenosine 5-diphosphate + H+, proton + Carbamoyl phosphate in the chloroplast. ATP:carbamate phosphotransferase (EC 6.3.5.5), encoded by ATSus_1_1G36630.
- Adenosine 5-diphosphate + H+, proton + Carbamoyl phosphate + 3.20553 prot_G00284 → Adenosine 5-triphosphate + Carbamate in the chloroplast. ATP:carbamate phosphotransferase (reversible) (EC 6.3.5.5), encoded by ATSus_1_1G36630.
- Adenosine 5-triphosphate + Carbamate + 1.25706 prot_G00933 → Adenosine 5-diphosphate + H+, proton + Carbamoyl phosphate in the chloroplast. ATP:carbamate phosphotransferase (EC 6.3.5.5), encoded by ATSus_1_3G36840.
- Adenosine 5-diphosphate + H+, proton + Carbamoyl phosphate + 1.25706 prot_G00933 → Adenosine 5-triphosphate + Carbamate in the chloroplast. ATP:carbamate phosphotransferase (reversible) (EC 6.3.5.5), encoded by ATSus_1_3G36840.
- L-Ornithine + Carbamoyl phosphate + 0.0126741 prot_G00246 → Orthophosphate + L-Citrulline in the chloroplast. Carbamoyl-phosphate:L-ornithine carbamoyltransferase (EC 2.1.3.3), encoded by ATSus_1_1G67170.
- Orthophosphate + L-Citrulline + 0.105617 prot_G00246 → L-Ornithine + Carbamoyl phosphate in the chloroplast. Carbamoyl-phosphate:L-ornithine carbamoyltransferase (reversible) (EC 2.1.3.3), encoded by ATSus_1_1G67170.

Genes: ATSus_1_1G36630, ATSus_1_3G36840, ATSus_1_1G67170